NAD de novo biosynthesis I (from aspartate) in an organism or community that the file does not name
Subsystem of agita_genomic (mishakula-group/Dechloromonas_agitata_GSM), a genome-scale metabolic model of an organism or community that the file does not name. It holds 9 reactions and 6 genes.

reaction | equation | compartment | EC | gene rule | PMID
ANNAT: ATP:nicotinamide-nucleotide adenylyltransferase | ATP-c0 + Nicotinamide ribonucleotide-c0 <=> PPi-c0 + NAD-c0 | cytosol | 2.7.7.18 | NZ_KI912532_1_677627_676989 | -
NNATm: ATP:nicotinamide-nucleotide adenylyltransferase | ATP-c0 + Nicotinate ribonucleotide-c0 <=> PPi-c0 + Deamido-NAD-c0 | cytosol | 2.7.7.18 | NZ_KI912532_1_677627_676989 | -
NADS1: deamido-NAD+:ammonia ligase (AMP-forming) | NH3-c0 + ATP-c0 + Deamido-NAD-c0 => PPi-c0 + 2 H+-c0 + NAD-c0 + AMP-c0 | cytosol | 6.3.5.1 | NZ_KI912532_1_3297935_3296334 | -
NNDPR: Nicotinate-nucleotide:pyrophosphate phosphoribosyltransferase (carboxylating) | H+-c0 + PRPP-c0 + Quinolinate-c0 => PPi-c0 + CO2-c0 + Nicotinate ribonucleotide-c0 | cytosol | 2.4.2.19 | NZ_KI912532_1_2804379_2805209 | -
DNGALh: Deamido-NAD+:L-glutamine amido-ligase (AMP-forming) | H2O-c0 + ATP-c0 + L-Glutamine-c0 + Deamido-NAD-c0 => PPi-c0 + 2 H+-c0 + NAD-c0 + L-Glutamate-c0 + AMP-c0 | cytosol | 6.3.5.1 | NZ_KI912532_1_3297935_3296334 | -
ASPO6: L-aspartate:oxygen oxidoreductase | O2-c0 + L-Aspartate-c0 => H+-c0 + H2O2-c0 + Iminoaspartate-c0 | cytosol | 1.4.3.16 | NZ_KI912532_1_2236645_2238426 or NZ_KI912532_1_2704821_2703274 | -
QULNS: glycerone phosphate:iminosuccinate alkyltransferase (cyclizing) | Iminoaspartate-c0 + Glycerone-phosphate-c0 => 2 H2O-c0 + Phosphate-c0 + Quinolinate-c0 | cytosol | 2.5.1.72 | NZ_KI912532_1_1302051_1300996 | -
ASPO1: L-Aspartic acid:oxygen oxidoreductase (deaminating) | H2O-c0 + O2-c0 + L-Aspartate-c0 => H2O2-c0 + NH3-c0 + Oxaloacetate-c0 | cytosol | 1.4.3.16 | NZ_KI912532_1_2236645_2238426 or NZ_KI912532_1_2704821_2703274 | -
rxn08168_c0: L-aspartate : fumarate oxidoreductase (deaminating) | L-Aspartate-c0 + Fumarate-c0 => H+-c0 + Succinate-c0 + Iminoaspartate-c0 | cytosol | 1.4.3.16 | NZ_KI912532_1_2236645_2238426 or NZ_KI912532_1_2704821_2703274 | -

Genes: NZ_KI912532_1_677627_676989, NZ_KI912532_1_3297935_3296334, NZ_KI912532_1_2236645_2238426, NZ_KI912532_1_2704821_2703274, NZ_KI912532_1_2804379_2805209, NZ_KI912532_1_1302051_1300996